Fatty acid activation (endoplasmic reticular) in Homo sapiens
Subsystem of Generic genome-scale metabolic model of Homo sapiens (WalhoutLab/eFPA), a genome-scale metabolic model of Homo sapiens. It holds 55 reactions and 11 genes.

reaction | equation | compartment | EC | gene rule | PMID
HMR_2942: Long-Chain-Fatty-Acid Coenzyme A Ligase | AMP + lauroyl-CoA + PPi ⇌ ATP + CoA + lauric acid | endoplasmic reticulum | 6.2.1.3 | ACSL4 or ACSBG1 or ACSL3 or ACSBG2 or SLC27A2 or ACSL1 or ACSL6 or ACSL5 or MEIKIN | -
HMR_2943: Long-Chain-Fatty-Acid Coenzyme A Ligase | AMP + PPi + tridecanoyl-CoA ⇌ ATP + CoA + tridecylic acid | endoplasmic reticulum | 6.2.1.3 | ACSL4 or ACSBG1 or ACSL3 or ACSBG2 or SLC27A2 or ACSL1 or ACSL6 or ACSL5 or MEIKIN | -
HMR_2944: Long-Chain-Fatty-Acid Coenzyme A Ligase | AMP + myristoyl-CoA + PPi ⇌ ATP + CoA + myristic acid | endoplasmic reticulum | 6.2.1.3 | ACSL4 or ACSBG1 or ACSL3 or ACSBG2 or SLC27A2 or ACSL1 or ACSL6 or ACSL5 or MEIKIN | -
HMR_2945: Long-Chain-Fatty-Acid Coenzyme A Ligase | 5-tetradecenoyl-CoA + AMP + PPi ⇌ ATP + CoA + physeteric acid | endoplasmic reticulum | 6.2.1.3 | ACSL4 or ACSBG1 or ACSL3 or ACSBG2 or SLC27A2 or ACSL1 or ACSL6 or ACSL5 or MEIKIN | -
HMR_2946: Long-Chain-Fatty-Acid Coenzyme A Ligase | (9E)-tetradecenoic acid + ATP + CoA ⇌ (9E)-tetradecenoyl-CoA + AMP + PPi | endoplasmic reticulum | 6.2.1.3 | ACSL4 or ACSBG1 or ACSL3 or ACSBG2 or SLC27A2 or ACSL1 or ACSL6 or ACSL5 or MEIKIN | -
HMR_2947: Long-Chain-Fatty-Acid Coenzyme A Ligase | (7Z)-tetradecenoic acid + ATP + CoA ⇌ (7Z)-tetradecenoyl-CoA + AMP + PPi | endoplasmic reticulum | 6.2.1.3 | ACSL4 or ACSBG1 or ACSL3 or ACSBG2 or SLC27A2 or ACSL1 or ACSL6 or ACSL5 or MEIKIN | -
HMR_2948: Long-Chain-Fatty-Acid Coenzyme A Ligase | AMP + pentadecanoyl-CoA + PPi ⇌ ATP + CoA + pentadecylic acid | endoplasmic reticulum | 6.2.1.3 | ACSL4 or ACSBG1 or ACSL3 or ACSBG2 or SLC27A2 or ACSL1 or ACSL6 or ACSL5 or MEIKIN | -
HMR_2949 | AMP + palmitoyl-CoA + PPi ⇌ ATP + CoA + palmitate | endoplasmic reticulum | 6.2.1.3 | ACSL4 or ACSBG1 or ACSL3 or ACSBG2 or SLC27A2 or ACSL1 or ACSL6 or ACSL5 or MEIKIN | 8584017, 10548543, 17379924, 17681178
HMR_2951: Long-Chain-Fatty-Acid Coenzyme A Ligase | 7-hexadecenoyl-CoA + AMP + PPi ⇌ 7-palmitoleic acid + ATP + CoA | endoplasmic reticulum | 6.2.1.3 | ACSL4 or ACSBG1 or ACSL3 or ACSBG2 or SLC27A2 or ACSL1 or ACSL6 or ACSL5 or MEIKIN | -
HMR_2952 | AMP + palmitoleoyl-CoA + PPi ⇌ ATP + CoA + palmitolate | endoplasmic reticulum | 6.2.1.3 | ACSL4 or ACSBG1 or ACSL3 or ACSBG2 or SLC27A2 or ACSL1 or ACSL6 or ACSL5 or MEIKIN | 8584017, 9784915, 10479480
HMR_2954: Long-Chain-Fatty-Acid Coenzyme A Ligase | AMP + heptadecanoyl-CoA + PPi ⇌ ATP + CoA + margaric acid | endoplasmic reticulum | 6.2.1.3 | ACSL4 or ACSBG1 or ACSL3 or ACSBG2 or SLC27A2 or ACSL1 or ACSL6 or ACSL5 or MEIKIN | -
HMR_2955: Long-Chain-Fatty-Acid Coenzyme A Ligase | (10Z)-heptadecenoic acid + ATP + CoA ⇌ (10Z)-heptadecenoyl-CoA + AMP + PPi | endoplasmic reticulum | 6.2.1.3 | ACSL4 or ACSBG1 or ACSL3 or ACSBG2 or SLC27A2 or ACSL1 or ACSL6 or ACSL5 or MEIKIN | -
HMR_2956: Long-Chain-Fatty-Acid Coenzyme A Ligase | 9-heptadecenoyl-CoA + AMP + PPi ⇌ 9-heptadecylenic acid + ATP + CoA | endoplasmic reticulum | 6.2.1.3 | ACSL4 or ACSBG1 or ACSL3 or ACSBG2 or SLC27A2 or ACSL1 or ACSL6 or ACSL5 or MEIKIN | -
HMR_2957: Long-Chain-Fatty-Acid Coenzyme A Ligase | AMP + PPi + stearoyl-CoA ⇌ ATP + CoA + stearate | endoplasmic reticulum | 6.2.1.3 | ACSL4 or ACSBG1 or ACOT2 or ACSL3 or ACSBG2 or SLC27A2 or ACSL1 or ACSL6 or ACOT4 or ACSL5 or MEIKIN | 8584017
HMR_2959 | ATP + CoA + oleate → AMP + oleoyl-CoA + PPi | endoplasmic reticulum | 6.2.1.3 | ACSL4 or ACSBG1 or ACSL3 or ACSBG2 or SLC27A2 or ACSL1 or ACSL6 or ACSL5 or MEIKIN | 8584017
HMR_2961: Long-Chain-Fatty-Acid Coenzyme A Ligase | (9E)-octadecenoyl-CoA + AMP + PPi ⇌ ATP + CoA + elaidate | endoplasmic reticulum | 6.2.1.3 | ACSL4 or ACSBG1 or ACSL3 or ACSBG2 or SLC27A2 or ACSL1 or ACSL6 or ACSL5 or MEIKIN | -
HMR_2962: Long-Chain-Fatty-Acid Coenzyme A Ligase | (13Z)-octadecenoic acid + ATP + CoA ⇌ (13Z)-octadecenoyl-CoA + AMP + PPi | endoplasmic reticulum | 6.2.1.3 | ACSL4 or ACSBG1 or ACSL3 or ACSBG2 or SLC27A2 or ACSL1 or ACSL6 or ACSL5 or MEIKIN | -
HMR_2963: Long-Chain-Fatty-Acid Coenzyme A Ligase | AMP + cis-vaccenoyl-CoA + PPi ⇌ ATP + cis-vaccenic acid + CoA | endoplasmic reticulum | 6.2.1.3 | ACSL4 or ACSBG1 or ACSL3 or ACSBG2 or SLC27A2 or ACSL1 or ACSL6 or ACSL5 or MEIKIN | -
HMR_2964: Long-Chain-Fatty-Acid Coenzyme A Ligase | (6Z,9Z)-octadecadienoic acid + ATP + CoA ⇌ (6Z,9Z)-octadecadienoyl-CoA + AMP + PPi | endoplasmic reticulum | 6.2.1.3 | ACSL4 or ACSBG1 or ACSL3 or ACSBG2 or SLC27A2 or ACSL1 or ACSL6 or ACSL5 or MEIKIN | -
HMR_2965: Long-Chain-Fatty-Acid Coenzyme A Ligase | AMP + nonadecanoyl-CoA + PPi ⇌ ATP + CoA + nonadecylic acid | endoplasmic reticulum | 6.2.1.3 | ACSL4 or ACSBG1 or ACSL3 or ACSBG2 or SLC27A2 or ACSL1 or ACSL6 or ACSL5 or MEIKIN | -
HMR_2966: Long-Chain-Fatty-Acid Coenzyme A Ligase | AMP + eicosanoyl-CoA + PPi ⇌ ATP + CoA + eicosanoate | endoplasmic reticulum | 6.2.1.3 | ACSL4 or ACSBG1 or ACSL3 or ACSBG2 or SLC27A2 or ACSL1 or ACSL6 or ACSL5 or MEIKIN | -
HMR_2967: Long-Chain-Fatty-Acid Coenzyme A Ligase | (11Z)-eicosenoyl-CoA + AMP + PPi ⇌ ATP + cis-gondoic acid + CoA | endoplasmic reticulum | 6.2.1.3 | ACSL4 or ACSBG1 or ACSL3 or ACSBG2 or SLC27A2 or ACSL1 or ACSL6 or ACSL5 or MEIKIN | -
HMR_2968: Long-Chain-Fatty-Acid Coenzyme A Ligase | (13Z)-eicosenoic acid + ATP + CoA ⇌ (13Z)-eicosenoyl-CoA + AMP + PPi | endoplasmic reticulum | 6.2.1.3 | ACSL4 or ACSBG1 or ACSL3 or ACSBG2 or SLC27A2 or ACSL1 or ACSL6 or ACSL5 or MEIKIN | -
HMR_2969: Long-Chain-Fatty-Acid Coenzyme A Ligase | 9-eicosenoic acid + ATP + CoA ⇌ 9-eicosenoyl-CoA + AMP + PPi | endoplasmic reticulum | 6.2.1.3 | ACSL4 or ACSBG1 or ACSL3 or ACSBG2 or SLC27A2 or ACSL1 or ACSL6 or ACSL5 or MEIKIN | -
HMR_2970: Long-Chain-Fatty-Acid Coenzyme A Ligase | (8Z,11Z)-eicosadienoyl-CoA + AMP + PPi ⇌ 8,11-eicosadienoic acid + ATP + CoA | endoplasmic reticulum | 6.2.1.3 | ACSL4 or ACSBG1 or ACSL3 or ACSBG2 or SLC27A2 or ACSL1 or ACSL6 or ACSL5 or MEIKIN | -
HMR_2971: Long-Chain-Fatty-Acid Coenzyme A Ligase | (5Z,8Z,11Z)-eicosatrienoyl-CoA + AMP + PPi ⇌ ATP + CoA + mead acid | endoplasmic reticulum | 6.2.1.3 | ACSL4 or ACSBG1 or ACSL3 or ACSBG2 or SLC27A2 or ACSL1 or ACSL6 or ACSL5 or MEIKIN | -
HMR_2972: Long-Chain-Fatty-Acid Coenzyme A Ligase | AMP + heneicosanoyl-CoA + PPi ⇌ ATP + CoA + henicosanoic acid | endoplasmic reticulum | 6.2.1.3 | ACSL4 or ACSBG1 or ACSL3 or ACSBG2 or SLC27A2 or ACSL1 or ACSL6 or ACSL5 or MEIKIN | -
HMR_2973: Long-Chain-Fatty-Acid Coenzyme A Ligase | AMP + docosanoyl-CoA + PPi ⇌ ATP + behenic acid + CoA | endoplasmic reticulum | 6.2.1.3 | ACSL4 or ACSBG1 or ACSL3 or ACSBG2 or SLC27A2 or ACSL1 or ACSL6 or ACSL5 or MEIKIN | -
HMR_2974: Long-Chain-Fatty-Acid Coenzyme A Ligase | (13Z)-docosenoyl-CoA + AMP + PPi ⇌ ATP + cis-erucic acid + CoA | endoplasmic reticulum | 6.2.1.3 | ACSL4 or ACSBG1 or ACSL3 or ACSBG2 or SLC27A2 or ACSL1 or ACSL6 or ACSL5 or MEIKIN | -
HMR_2975: Long-Chain-Fatty-Acid Coenzyme A Ligase | (11Z)-docosenoyl-CoA + AMP + PPi ⇌ ATP + cis-cetoleic acid + CoA | endoplasmic reticulum | 6.2.1.3 | ACSL4 or ACSBG1 or ACSL3 or ACSBG2 or SLC27A2 or ACSL1 or ACSL6 or ACSL5 or MEIKIN | -
HMR_2976: Long-Chain-Fatty-Acid Coenzyme A Ligase | AMP + PPi + tricosanoyl-CoA ⇌ ATP + CoA + tricosanoic acid | endoplasmic reticulum | 6.2.1.3 | ACSL4 or ACSBG1 or ACSL3 or ACSBG2 or SLC27A2 or ACSL1 or ACSL6 or ACSL5 or MEIKIN | -
HMR_2977: Long-Chain-Fatty-Acid Coenzyme A Ligase | AMP + PPi + tetracosanoyl-CoA ⇌ ATP + CoA + lignocerate | endoplasmic reticulum | 6.2.1.3 | ACSL4 or ACSBG1 or ACSL3 or ACSBG2 or SLC27A2 or ACSL1 or ACSL6 or ACSL5 or MEIKIN | -
HMR_2978: Long-Chain-Fatty-Acid Coenzyme A Ligase | (15Z)-tetracosenoyl-CoA + AMP + PPi ⇌ ATP + CoA + nervonic acid | endoplasmic reticulum | 6.2.1.3 | ACSL4 or ACSBG1 or ACSL3 or ACSBG2 or SLC27A2 or ACSL1 or ACSL6 or ACSL5 or MEIKIN | -
HMR_2979: Long-Chain-Fatty-Acid Coenzyme A Ligase | AMP + hexacosanoyl-CoA + PPi ⇌ ATP + cerotic acid + CoA | endoplasmic reticulum | 6.2.1.3 | ACSL4 or ACSBG1 or ACSL3 or ACSBG2 or SLC27A2 or ACSL1 or ACSL6 or ACSL5 or MEIKIN | -
HMR_2980: Long-Chain-Fatty-Acid Coenzyme A Ligase | AMP + hexacosenoyl-CoA + PPi ⇌ ATP + CoA + ximenic acid | endoplasmic reticulum | 6.2.1.3 | ACSL4 or ACSBG1 or ACSL3 or ACSBG2 or SLC27A2 or ACSL1 or ACSL6 or ACSL5 or MEIKIN | -
HMR_2981 | AMP + linolenoyl-CoA + PPi ⇌ ATP + CoA + linolenate | endoplasmic reticulum | 6.2.1.3 | ACSL4 or ACSBG1 or ACSL3 or ACSBG2 or SLC27A2 or ACSL1 or ACSL6 or ACSL5 or MEIKIN | -
HMR_2982: Long-Chain-Fatty-Acid Coenzyme A Ligase | (6Z,9Z,12Z,15Z)-octadecatetraenoyl-CoA + AMP + PPi ⇌ ATP + CoA + stearidonic acid | endoplasmic reticulum | 6.2.1.3 | ACSL4 or ACSBG1 or ACSL3 or ACSBG2 or SLC27A2 or ACSL1 or ACSL6 or ACSL5 or MEIKIN | -
HMR_2983: Long-Chain-Fatty-Acid Coenzyme A Ligase | (8Z,11Z,14Z,17Z)-eicosatetraenoyl-CoA + AMP + PPi ⇌ ATP + CoA + omega-3-arachidonic acid | endoplasmic reticulum | 6.2.1.3 | ACSL4 or ACSBG1 or ACSL3 or ACSBG2 or SLC27A2 or ACSL1 or ACSL6 or ACSL5 or MEIKIN | -
HMR_2984 | (5Z,8Z,11Z,14Z,17Z)-eicosapentaenoyl-CoA + AMP + PPi ⇌ ATP + CoA + EPA | endoplasmic reticulum | 6.2.1.3 | ACSL4 or ACSBG1 or ACSL3 or ACSBG2 or SLC27A2 or ACSL1 or ACSL6 or ACSL5 or MEIKIN | 10479480, 9784915
HMR_2985: Long-Chain-Fatty-Acid Coenzyme A Ligase | (7Z,10Z,13Z,16Z,19Z)-docosapentaenoyl-CoA + AMP + PPi ⇌ ATP + CoA + DPA | endoplasmic reticulum | 6.2.1.3 | ACSL4 or ACSBG1 or ACSL3 or ACSBG2 or SLC27A2 or ACSL1 or ACSL6 or ACSL5 or MEIKIN | -
HMR_2986: Long-Chain-Fatty-Acid Coenzyme A Ligase | (9Z,12Z,15Z,18Z,21Z)-TPA + ATP + CoA ⇌ (9Z,12Z,15Z,18Z,21Z)-tetracosapentaenoyl-CoA + AMP + PPi | endoplasmic reticulum | 6.2.1.3 | ACSL4 or ACSBG1 or ACSL3 or ACSBG2 or SLC27A2 or ACSL1 or ACSL6 or ACSL5 or MEIKIN | -
HMR_2987 | (6Z,9Z,12Z,15Z,18Z,21Z)-THA + ATP + CoA ⇌ (6Z,9Z,12Z,15Z,18Z,21Z)-tetracosahexaenoyl-CoA + AMP + PPi | endoplasmic reticulum | 6.2.1.3 | ACSL4 or ACSBG1 or ACSL3 or ACSBG2 or SLC27A2 or ACSL1 or ACSL6 or ACSL5 or MEIKIN | 9784915
HMR_2988: Long-Chain-Fatty-Acid Coenzyme A Ligase | (4Z,7Z,10Z,13Z,16Z,19Z)-docosahexaenoyl-CoA + AMP + PPi ⇌ ATP + CoA + DHA | endoplasmic reticulum | 6.2.1.3 | ACSL4 or ACSBG1 or ACSL3 or ACSBG2 or SLC27A2 or ACSL1 or ACSL6 or ACSL5 or MEIKIN | -
HMR_2989: Long-Chain-Fatty-Acid Coenzyme A Ligase | (11Z,14Z,17Z)-eicosatrienoic acid + ATP + CoA ⇌ (11Z,14Z,17Z)-eicosatrienoyl-CoA + AMP + PPi | endoplasmic reticulum | 6.2.1.3 | ACSL4 or ACSBG1 or ACSL3 or ACSBG2 or SLC27A2 or ACSL1 or ACSL6 or ACSL5 or MEIKIN | -
HMR_2990: Long-Chain-Fatty-Acid Coenzyme A Ligase | 13,16,19-docosatrienoic acid + ATP + CoA ⇌ 13,16,19-docosatrienoyl-CoA + AMP + PPi | endoplasmic reticulum | 6.2.1.3 | ACSL4 or ACSBG1 or ACSL3 or ACSBG2 or SLC27A2 or ACSL1 or ACSL6 or ACSL5 or MEIKIN | -
HMR_2991 | AMP + linoleoyl-CoA + PPi ⇌ ATP + CoA + linoleate | endoplasmic reticulum | 6.2.1.3 | ACSL4 or ACSBG1 or ACSL3 or ACSBG2 or SLC27A2 or ACSL1 or ACSL6 or ACSL5 or MEIKIN | 8584017
HMR_2992 | AMP + gamma-linolenoyl-CoA + PPi ⇌ ATP + CoA + gamma-linolenate | endoplasmic reticulum | 6.2.1.3 | ACSL4 or ACSBG1 or ACSL3 or ACSBG2 or SLC27A2 or ACSL1 or ACSL6 or ACSL5 or MEIKIN | 8584017
HMR_2994: Long-Chain-Fatty-Acid Coenzyme A Ligase | AMP + dihomo-gamma-linolenoyl-CoA + PPi ⇌ ATP + CoA + dihomo-gamma-linolenate | endoplasmic reticulum | 6.2.1.3 | ACSL4 or ACSBG1 or ACSL3 or ACSBG2 or SLC27A2 or ACSL1 or ACSL6 or ACSL5 or MEIKIN | -
HMR_2996 | AMP + arachidonyl-CoA + PPi ⇌ arachidonate + ATP + CoA | endoplasmic reticulum | 6.2.1.3 | ACSL4 or ACSBG1 or ACSL3 or ACSBG2 or SLC27A2 or ACSL1 or ACSL6 or ACSL5 or MEIKIN | 8584017, 12525535, 11889465
HMR_2998: Long-Chain-Fatty-Acid Coenzyme A Ligase | (7Z,10Z,13Z,16Z)-docosatetraenoyl-CoA + AMP + PPi ⇌ adrenic acid + ATP + CoA | endoplasmic reticulum | 6.2.1.3 | ACSL4 or ACSBG1 or ACSL3 or ACSBG2 or SLC27A2 or ACSL1 or ACSL6 or ACSL5 or MEIKIN | -
HMR_2999: Long-Chain-Fatty-Acid Coenzyme A Ligase | (9Z,12Z,15Z,18Z)-TTA + ATP + CoA ⇌ (9Z,12Z,15Z,18Z)-tetracosatetraenoyl-CoA + AMP + PPi | endoplasmic reticulum | 6.2.1.3 | ACSL4 or ACSBG1 or ACSL3 or ACSBG2 or SLC27A2 or ACSL1 or ACSL6 or ACSL5 or MEIKIN | -
HMR_3000 | (6Z,9Z,12Z,15Z,18Z)-TPA + ATP + CoA ⇌ (6Z,9Z,12Z,15Z,18Z)-tetracosapentaenoyl-CoA + AMP + PPi | endoplasmic reticulum | 6.2.1.3 | ACSL4 or ACSBG1 or ACSL3 or ACSBG2 or SLC27A2 or ACSL1 or ACSL6 or ACSL5 or MEIKIN | 10479480, 9784915
HMR_3001: Long-Chain-Fatty-Acid Coenzyme A Ligase | (4Z,7Z,10Z,13Z,16Z)-DPA + ATP + CoA ⇌ (4Z,7Z,10Z,13Z,16Z)-docosapentaenoyl-CoA + AMP + PPi | endoplasmic reticulum | 6.2.1.3 | ACSL4 or ACSBG1 or ACSL3 or ACSBG2 or SLC27A2 or ACSL1 or ACSL6 or ACSL5 or MEIKIN | -
HMR_3002: Long-Chain-Fatty-Acid Coenzyme A Ligase | (11Z,14Z)-eicosadienoic acid + ATP + CoA ⇌ (11Z,14Z)-eicosadienoyl-CoA + AMP + PPi | endoplasmic reticulum | 6.2.1.3 | ACSL4 or ACSBG1 or ACSL3 or ACSBG2 or SLC27A2 or ACSL1 or ACSL6 or ACSL5 or MEIKIN | -
HMR_3003: Long-Chain-Fatty-Acid Coenzyme A Ligase | (13Z,16Z)-docosadienoic acid + ATP + CoA ⇌ (13Z,16Z)-docosadienoyl-CoA + AMP + PPi | endoplasmic reticulum | 6.2.1.3 | ACSL4 or ACSBG1 or ACSL3 or ACSBG2 or SLC27A2 or ACSL1 or ACSL6 or ACSL5 or MEIKIN | -

Genes: ACSL4, ACSBG1, ACSL3, ACSBG2, SLC27A2, ACSL1, ACSL6, ACSL5, MEIKIN, ACOT2, ACOT4